Histidine Metabolism in Escherichia coli str. K-12 substr. MG1655
Subsystem of coculture (iGEM-IISERP/Dry-Lab-2021), a genome-scale metabolic model of Escherichia coli str. K-12 substr. MG1655. It holds 10 reactions and 9 genes.

- Alpha-D-Ribose 5-phosphate + ATP <-> H+ + 5-Phospho-alpha-D-ribose 1-diphosphate + AMP in the cytosol. Phosphoribosylpyrophosphate synthetase, encoded by prs.
- ATP + 5-Phospho-alpha-D-ribose 1-diphosphate -> 1-(5-Phosphoribosyl)-ATP + Diphosphate in the cytosol. ATP phosphoribosyltransferase, encoded by hisG.
- 1-(5-Phosphoribosyl)-ATP + H2O -> 1-(5-Phosphoribosyl)-AMP + H+ + Diphosphate in the cytosol. Phosphoribosyl-ATP pyrophosphatase, encoded by hisI.
- 1-(5-Phosphoribosyl)-AMP + H2O -> 1-(5-Phosphoribosyl)-5-[(5-phosphoribosylamino)methylideneamino]imidazole-4-carboxamide in the cytosol. Phosphoribosyl-AMP cyclohydrolase, encoded by hisI.
- 1-(5-Phosphoribosyl)-5-[(5-phosphoribosylamino)methylideneamino]imidazole-4-carboxamide <-> 5-[(5-phospho-1-deoxyribulos-1-ylamino)methylideneamino]-1-(5-phosphoribosyl)imidazole-4-carboxamide in the cytosol. 1-(5-phosphoribosyl)-5-[(5-phosphoribosylamino)methylideneamino)imidazole-4-carboxamide isomerase, encoded by hisA.
- L-Glutamine + 5-[(5-phospho-1-deoxyribulos-1-ylamino)methylideneamino]-1-(5-phosphoribosyl)imidazole-4-carboxamide -> H+ + 5-Amino-1-(5-Phospho-D-ribosyl)imidazole-4-carboxamide + D-erythro-1-(Imidazol-4-yl)glycerol 3-phosphate + L-Glutamate in the cytosol. Imidazole-glycerol-3-phosphate synthase, encoded by hisH and hisF.
- D-erythro-1-(Imidazol-4-yl)glycerol 3-phosphate -> 3-(Imidazol-4-yl)-2-oxopropyl phosphate + H2O in the cytosol. Imidazoleglycerol-phosphate dehydratase, encoded by hisB.
- L-Glutamate + 3-(Imidazol-4-yl)-2-oxopropyl phosphate -> 2-Oxoglutarate + L-Histidinol phosphate in the cytosol. Histidinol-phosphate transaminase, encoded by hisC.
- L-Histidinol phosphate + H2O -> Phosphate + L-Histidinol in the cytosol. Histidinol-phosphatase, encoded by hisB.
- 2 NAD+ + H2O + L-Histidinol -> 3 H+ + L-Histidine + 2 NADH in the cytosol. Histidinol dehydrogenase, encoded by hisD.